modelKMX_Amylase (edkerk/pcSecYeastSpecies): Transport (part 50 of 102)
Organism: an organism or community that the file does not name
21476 reactions and 269 genes.
The model file names no subsystems; reactions are grouped by the subsystem or pathway that their identifiers have in BiGG, VMH, KEGG or MetaCyc, so a group may be only a fragment of its pathway.

- KLMA_20644_folding [cell envelope] => r 1222 1 complex [cytoplasm]. r_1222_1_complex_formation, no gene assigned.
- KLMA_20644_folding [cell envelope] => r 1232 1 complex [cytoplasm]. r_1232_1_complex_formation, no gene assigned.
- KLMA_20644_folding [cell envelope] => r 1234 1 complex [cytoplasm]. r_1234_1_complex_formation, no gene assigned.
- KLMA_20644_folding [cell envelope] => r 1236 1 complex [cytoplasm]. r_1236_1_complex_formation, no gene assigned.
- KLMA_20644_folding [cell envelope] => r 1240 1 complex [cytoplasm]. r_1240_1_complex_formation, no gene assigned.
- KLMA_20644_folding [cell envelope] => r 1248 3 complex [cytoplasm]. r_1248_3_complex_formation, no gene assigned.
- KLMA_20644_folding [cell envelope] => r 1260 3 complex [cytoplasm]. r_1260_3_complex_formation, no gene assigned.
- KLMA_20644_folding [cell envelope] => r 1276 1 complex [cytoplasm]. r_1276_1_complex_formation, no gene assigned.
- KLMA_20644_folding [cell envelope] => r 1277 1 complex [cytoplasm]. r_1277_1_complex_formation, no gene assigned.
- KLMA_20644_folding [cell envelope] => r 1278 1 complex [cytoplasm]. r_1278_1_complex_formation, no gene assigned.
- KLMA_20644_folding [cell envelope] => r 1288 1 complex [cytoplasm]. r_1288_1_complex_formation, no gene assigned.
- KLMA_20644_folding [cell envelope] => r 1307 1 complex [cytoplasm]. r_1307_1_complex_formation, no gene assigned.
- KLMA_20644_folding [cell envelope] => r 1308 1 complex [cytoplasm]. r_1308_1_complex_formation, no gene assigned.
- H2O [cytoplasm] + KLMA 20657 translocate 3 [cytoplasm] => KLMA_20657 [endoplasmic reticulum] + KLMA_20657_sp [endoplasmic reticulum]. KLMA_20657 Signal peptidase, no gene assigned.
- dolichyl D-mannosyl phosphate [endoplasmic reticulum] + KLMA_20657 [endoplasmic reticulum] => dolichyl phosphate[endoplasmic reticulum] + KLMA_20657_OG_M1 [endoplasmic reticulum]. KLMA_20657_OG_EROG_Pmt2p_Pmt5p_Pmt1p_Pmt6p_Pmt4p_Pmt3p_complex ER O-glycosylation, no gene assigned.
- Glucose(3)Mannose(9)GlucoseNAc(2)-PP-dolichol [endoplasmic reticulum] + KLMA_20657_OG_M1 [endoplasmic reticulum] => dolichyl phosphate[endoplasmic reticulum] + KLMA_20657_OG_M1_G3M9 [endoplasmic reticulum]. KLMA_20657_OG_M1_ERNG_NG_OSTC_complex ER N-glycosylation, no gene assigned.
- KLMA_20657_sp [endoplasmic reticulum] => KLMA 20657 sp [cytoplasm]. KLMA_20657_export sp to cytosol, no gene assigned.
- 8 Ubiquitin for Transfer [cytoplasm] + KLMA_20657_OG_M1_M9_misf_G5 [endoplasmic reticulum] => 8 Ubiquitin [cytoplasm] + KLMA 20657 OG M1 M9 misf G6 [cytoplasm]. KLMA 20657 OG M1 M9 ERADM sec Sbh1p Sss1p Ssh1p Cdc48p Ubx2p Ufd1p Npl4p complex, no gene assigned.
- KLMA 20657 OG M1 M9 misf G6 [cytoplasm] => 2 N-acetyl-alpha-D-glucosamine 1-phosphate [cytoplasm] + 8 D-mannose [endoplasmic reticulum] + KLMA 20657 misfolding [cytoplasm]. KLMA 20657 OG M1 M9 ERAD sec Dsk2p Rad23p Png1p Uba1p complex, no gene assigned.
- 2 H2O [cytoplasm] + 2 GTP [cytoplasm] + KLMA 20657 OG M1 M8 GNG G4 GOG G2 mature[Golgi] [Golgi] => 2 H+ [cytoplasm] + 2 phosphate [cytoplasm] + 2 GDP [cytoplasm] + KLMA 20657 OG M1 M8 GNG G4 GOG G2 mature COPI G1 [cytoplasm]. KLMA 20657 OG M1 M8 GNG G4 GOG G2 mature GLER COPI formation Arf1p Gea1p Gea2p Rer1p Erd2p Cop1p Sec26p Sec27p Sec21p Ret2p Sec28p Ret3p, no gene assigned.
- KLMA 20657 OG M1 M8 GNG G4 GOG G2 mature COPI G1 [cytoplasm] => KLMA_20657_mature [endoplasmic reticulum]. KLMA 20657 OG M1 M8 GNG G4 GOG G2 mature GLER COPI uncoating and fission Rer1p Ret2p Cop1p Sec27p Sec21p Bet1p, no gene assigned.
- KLMA_20657_mature [endoplasmic reticulum] => KLMA_20657_folding [endoplasmic reticulum membrane]. KLMA_20657_OG_M1_M8_GNG_G4_GOG_G2_mature_GLER3_final demand, no gene assigned.
- KLMA_20657_folding [endoplasmic reticulum membrane] => r 0908 1 fwd complex [cytoplasm]. r_0908_1_fwd_complex_formation, no gene assigned.
- KLMA_20657_folding [endoplasmic reticulum membrane] => r 0908 1 rvs complex [cytoplasm]. r_0908_1_rvs_complex_formation, no gene assigned.
- KLMA 20673 peptide [cytoplasm] => KLMA 20673 peptide [nucleus]. Importing KLMA_20673 into n, no gene assigned.
- KLMA 20673 subunit [nucleus] => KLMA 20673 subunit [cytoplasm]. export KLMA_20673 subunit from n, no gene assigned.
- KLMA 20681 peptide [cytoplasm] => KLMA_20681_peptide [vacuolar membrane]. Importing KLMA_20681 into vm, no gene assigned.
- KLMA_20681_subunit [vacuolar membrane] => KLMA 20681 subunit [cytoplasm]. export KLMA_20681 subunit from vm, no gene assigned.
- H2O [cytoplasm] + KLMA 20687 translocate 3 [cytoplasm] => KLMA_20687 [endoplasmic reticulum] + KLMA_20687_sp [endoplasmic reticulum]. KLMA_20687 Signal peptidase, no gene assigned.
- dolichyl D-mannosyl phosphate [endoplasmic reticulum] + KLMA_20687 [endoplasmic reticulum] => dolichyl phosphate[endoplasmic reticulum] + KLMA_20687_OG_M1 [endoplasmic reticulum]. KLMA_20687_OG_EROG_Pmt2p_Pmt5p_Pmt1p_Pmt6p_Pmt4p_Pmt3p_complex ER O-glycosylation, no gene assigned.
- 2 Glucose(3)Mannose(9)GlucoseNAc(2)-PP-dolichol [endoplasmic reticulum] + KLMA_20687_OG_M1 [endoplasmic reticulum] => 2 dolichyl phosphate[endoplasmic reticulum] + KLMA_20687_OG_M1_G3M9 [endoplasmic reticulum]. KLMA_20687_OG_M1_ERNG_NG_OSTC_complex ER N-glycosylation, no gene assigned.
- KLMA_20687_sp [endoplasmic reticulum] => KLMA 20687 sp [cytoplasm]. KLMA_20687_export sp to cytosol, no gene assigned.
- 8 Ubiquitin for Transfer [cytoplasm] + KLMA_20687_OG_M1_M9_misf_G5 [endoplasmic reticulum] => 8 Ubiquitin [cytoplasm] + KLMA 20687 OG M1 M9 misf G6 [cytoplasm]. KLMA 20687 OG M1 M9 ERADM sec Sbh1p Sss1p Ssh1p Cdc48p Ubx2p Ufd1p Npl4p complex, no gene assigned.
- KLMA 20687 OG M1 M9 misf G6 [cytoplasm] => 4 N-acetyl-alpha-D-glucosamine 1-phosphate [cytoplasm] + 15 D-mannose [endoplasmic reticulum] + KLMA 20687 misfolding [cytoplasm]. KLMA 20687 OG M1 M9 ERAD sec Dsk2p Rad23p Png1p Uba1p complex, no gene assigned.
- 2 H2O [cytoplasm] + 2 GTP [cytoplasm] + KLMA 20687 OG M1 M8 GNG G4 GOG G2 mature[Golgi] [Golgi] => 2 H+ [cytoplasm] + 2 phosphate [cytoplasm] + 2 GDP [cytoplasm] + KLMA 20687 OG M1 M8 GNG G4 GOG G2 mature COPI G1 [cytoplasm]. KLMA 20687 OG M1 M8 GNG G4 GOG G2 mature GLER COPI formation Arf1p Gea1p Gea2p Rer1p Erd2p Cop1p Sec26p Sec27p Sec21p Ret2p Sec28p Ret3p, no gene assigned.
- KLMA 20687 OG M1 M8 GNG G4 GOG G2 mature COPI G1 [cytoplasm] => KLMA_20687_mature [endoplasmic reticulum]. KLMA 20687 OG M1 M8 GNG G4 GOG G2 mature GLER COPI uncoating and fission Rer1p Ret2p Cop1p Sec27p Sec21p Bet1p, no gene assigned.
- KLMA_20687_mature [endoplasmic reticulum] => KLMA_20687_folding [endoplasmic reticulum membrane]. KLMA_20687_OG_M1_M8_GNG_G4_GOG_G2_mature_GLER3_final demand, no gene assigned.
- KLMA_20687_folding [endoplasmic reticulum membrane] => r 0921 1 complex [cytoplasm]. r_0921_1_complex_formation, no gene assigned.
- KLMA 20690 translocate 2 [cytoplasm] => KLMA_20690 [endoplasmic reticulum]. KLMA_20690_Post_translation_PSTB_sec_Get1_Get2_complex, no gene assigned.
- 8 Ubiquitin for Transfer [cytoplasm] + KLMA_20690_GPI_G6_OG_M1_M9_misf_G5 [endoplasmic reticulum] => 8 Ubiquitin [cytoplasm] + KLMA 20690 GPI G6 OG M1 M9 misf G6 [cytoplasm]. KLMA_20690_GPI_G6_OG_M1_M9_Survaliancecplx formation of misfoled protein_Yos9p_Hrd1p_Hrd3p, no gene assigned.
- KLMA 20690 GPI G6 OG M1 M9 misf G6 [cytoplasm] => 14 N-acetyl-alpha-D-glucosamine 1-phosphate [cytoplasm] + 51 D-mannose [endoplasmic reticulum] + KLMA 20690 misfolding [cytoplasm]. KLMA 20690 GPI G6 OG M1 M9 ERAD sec Dsk2p Rad23p Png1p Uba1p complex, no gene assigned.
- H2O [cytoplasm] + GTP [cytoplasm] + KLMA 20690 GPI G6 OG M1 M8 GNG G4 GOG G2 mature[Golgi] [Golgi] => H+ [cytoplasm] + phosphate [cytoplasm] + GDP [cytoplasm] + KLMA_20690_folding [cell envelope]. KLMA 20690 GPI G6 OG M1 M8 GNG G4 GOG G2 mature LDSV Arf1p Sec3p Sec5p Sec6p Sec8p Sec10p Sec15p Exo70p Exo84p Sec4p Chc1p Clc1p, no gene assigned.
- KLMA_20690_folding [cell envelope] => r 1353 3 complex [cytoplasm]. r_1353_3_complex_formation, no gene assigned.
- H2O [cytoplasm] + KLMA 20691 translocate 3 [cytoplasm] => KLMA_20691 [endoplasmic reticulum] + KLMA_20691_sp [endoplasmic reticulum]. KLMA_20691 Signal peptidase, no gene assigned.
- 2 Glucose(3)Mannose(9)GlucoseNAc(2)-PP-dolichol [endoplasmic reticulum] + KLMA_20691 [endoplasmic reticulum] => 2 dolichyl phosphate[endoplasmic reticulum] + KLMA_20691_G3M9 [endoplasmic reticulum]. KLMA_20691_ERNG_NG_OSTC_complex ER N-glycosylation, no gene assigned.
- KLMA_20691_sp [endoplasmic reticulum] => KLMA 20691 sp [cytoplasm]. KLMA_20691_export sp to cytosol, no gene assigned.
- 8 Ubiquitin for Transfer [cytoplasm] + KLMA_20691_M9_misf_G5 [endoplasmic reticulum] => 8 Ubiquitin [cytoplasm] + KLMA 20691 M9 misf G6 [cytoplasm]. KLMA 20691 M9 ERADM sec Sbh1p Sss1p Ssh1p Cdc48p Ubx2p Ufd1p Npl4p complex, no gene assigned.
- KLMA 20691 M9 misf G6 [cytoplasm] => 4 N-acetyl-alpha-D-glucosamine 1-phosphate [cytoplasm] + 14 D-mannose [endoplasmic reticulum] + KLMA 20691 misfolding [cytoplasm]. KLMA 20691 M9 ERAD sec Dsk2p Rad23p Png1p Uba1p complex, no gene assigned.
- 2 H2O [cytoplasm] + 2 GTP [cytoplasm] + KLMA 20691 M8 GNG G4 mature[Golgi] [Golgi] => 2 H+ [cytoplasm] + 2 phosphate [cytoplasm] + 2 GDP [cytoplasm] + KLMA 20691 M8 GNG G4 mature COPI G1 [cytoplasm]. KLMA 20691 M8 GNG G4 mature GLER COPI formation Arf1p Gea1p Gea2p Rer1p Erd2p Cop1p Sec26p Sec27p Sec21p Ret2p Sec28p Ret3p, no gene assigned.
- KLMA 20691 M8 GNG G4 mature COPI G1 [cytoplasm] => KLMA_20691_mature [endoplasmic reticulum]. KLMA 20691 M8 GNG G4 mature GLER COPI uncoating and fission Rer1p Ret2p Cop1p Sec27p Sec21p Bet1p, no gene assigned.
- 11 ATP [cytoplasm] + 11 H2O [cytoplasm] + KLMA 20722 translocate 3 [cytoplasm] => 11 H+ [cytoplasm] + 11 ADP [cytoplasm] + 11 phosphate [cytoplasm] + KLMA_20722 [endoplasmic reticulum]. KLMA_20722_Post_translation_PSTA_sec_BIP_NEFS_complex, no gene assigned.
- 8 Ubiquitin for Transfer [cytoplasm] + KLMA_20722_misf_G5 [endoplasmic reticulum] => 8 Ubiquitin [cytoplasm] + KLMA 20722 misf G6 [cytoplasm]. KLMA_20722_ERADM_sec_Sbh1p_Sss1p_Ssh1p_Cdc48p_Ubx2p_Ufd1p_Npl4p_complex, no gene assigned.
- 2 H2O [cytoplasm] + 2 GTP [cytoplasm] + KLMA 20722 mature[Golgi] [Golgi] => 2 H+ [cytoplasm] + 2 phosphate [cytoplasm] + 2 GDP [cytoplasm] + KLMA 20722 mature COPI G1 [cytoplasm]. KLMA 20722 mature GLER COPI formation Arf1p Gea1p Gea2p Rer1p Erd2p Cop1p Sec26p Sec27p Sec21p Ret2p Sec28p Ret3p, no gene assigned.
- KLMA 20722 mature COPI G1 [cytoplasm] => KLMA_20722_mature [endoplasmic reticulum]. KLMA 20722 mature GLER COPI uncoating and fission Rer1p Ret2p Cop1p Sec27p Sec21p Bet1p, no gene assigned.
- H2O [cytoplasm] + KLMA 20731 translocate 3 [cytoplasm] => KLMA_20731 [endoplasmic reticulum] + KLMA_20731_sp [endoplasmic reticulum]. KLMA_20731 Signal peptidase, no gene assigned.
- dolichyl D-mannosyl phosphate [endoplasmic reticulum] + KLMA_20731 [endoplasmic reticulum] => dolichyl phosphate[endoplasmic reticulum] + KLMA_20731_OG_M1 [endoplasmic reticulum]. KLMA_20731_OG_EROG_Pmt2p_Pmt5p_Pmt1p_Pmt6p_Pmt4p_Pmt3p_complex ER O-glycosylation, no gene assigned.
- KLMA_20731_sp [endoplasmic reticulum] => KLMA 20731 sp [cytoplasm]. KLMA_20731_export sp to cytosol, no gene assigned.
- 8 Ubiquitin for Transfer [cytoplasm] + KLMA_20731_OG_M1_misf_G5 [endoplasmic reticulum] => 8 Ubiquitin [cytoplasm] + KLMA 20731 OG M1 misf G6 [cytoplasm]. KLMA_20731_OG_M1_Survaliancecplx formation of misfoled protein_Yos9p_Hrd1p_Hrd3p, no gene assigned.
- KLMA 20731 OG M1 misf G6 [cytoplasm] => D-mannose [endoplasmic reticulum] + KLMA 20731 misfolding [cytoplasm]. KLMA 20731 OG M1 ERAD sec Dsk2p Rad23p Png1p Uba1p complex, no gene assigned.
- H2O [cytoplasm] + GTP [cytoplasm] + KLMA 20731 OG M1 GOG G2 mature[Golgi] [Golgi] => H+ [cytoplasm] + phosphate [cytoplasm] + GDP [cytoplasm] + KLMA_20731_folding [cell envelope]. KLMA 20731 OG M1 GOG G2 mature LDSV Arf1p Sec3p Sec5p Sec6p Sec8p Sec10p Sec15p Exo70p Exo84p Sec4p Chc1p Clc1p, no gene assigned.
- KLMA_20731_folding [cell envelope] => r 1223 17 complex [cytoplasm]. r_1223_17_complex_formation, no gene assigned.
- KLMA_20731_folding [cell envelope] => r 1225 17 complex [cytoplasm]. r_1225_17_complex_formation, no gene assigned.
- KLMA_20731_folding [cell envelope] => r 1227 16 complex [cytoplasm]. r_1227_16_complex_formation, no gene assigned.
- KLMA_20731_folding [cell envelope] => r 1229 16 complex [cytoplasm]. r_1229_16_complex_formation, no gene assigned.
- KLMA_20731_folding [cell envelope] => r 1231 16 complex [cytoplasm]. r_1231_16_complex_formation, no gene assigned.
- KLMA_20731_folding [cell envelope] => r 1280 16 complex [cytoplasm]. r_1280_16_complex_formation, no gene assigned.
- KLMA_20731_folding [cell envelope] => r 1287 16 complex [cytoplasm]. r_1287_16_complex_formation, no gene assigned.
- KLMA_20731_folding [cell envelope] => r 1290 16 complex [cytoplasm]. r_1290_16_complex_formation, no gene assigned.
- KLMA_20731_folding [cell envelope] => r 1300 15 complex [cytoplasm]. r_1300_15_complex_formation, no gene assigned.
- KLMA_20731_folding [cell envelope] => r 1302 16 complex [cytoplasm]. r_1302_16_complex_formation, no gene assigned.
- 13 ATP [cytoplasm] + 13 H2O [cytoplasm] + KLMA 20751 translocate 3 [cytoplasm] => 13 H+ [cytoplasm] + 13 ADP [cytoplasm] + 13 phosphate [cytoplasm] + KLMA_20751 [endoplasmic reticulum]. KLMA_20751_Post_translation_PSTA_sec_BIP_NEFS_complex, no gene assigned.
- 6 Glucose(3)Mannose(9)GlucoseNAc(2)-PP-dolichol [endoplasmic reticulum] + KLMA_20751 [endoplasmic reticulum] => 6 dolichyl phosphate[endoplasmic reticulum] + KLMA_20751_G3M9 [endoplasmic reticulum]. KLMA_20751_ERNG_NG_OSTC_complex ER N-glycosylation, no gene assigned.
- 8 Ubiquitin for Transfer [cytoplasm] + KLMA_20751_M9_misf_G5 [endoplasmic reticulum] => 8 Ubiquitin [cytoplasm] + KLMA 20751 M9 misf G6 [cytoplasm]. KLMA_20751_M9_Survaliancecplx formation of misfoled protein_Yos9p_Hrd1p_Hrd3p, no gene assigned.
- KLMA 20751 M9 misf G6 [cytoplasm] => 12 N-acetyl-alpha-D-glucosamine 1-phosphate [cytoplasm] + 42 D-mannose [endoplasmic reticulum] + KLMA 20751 misfolding [cytoplasm]. KLMA 20751 M9 ERAD sec Dsk2p Rad23p Png1p Uba1p complex, no gene assigned.
- KLMA 20751 M8 GNG G4 mature[Golgi] [Golgi] => KLMA_20751_folding [mitochondrial membrane]. KLMA 20751 M8 GNG G4 mature transportFromGolgiToOthercompartment, no gene assigned.
- KLMA_20751_folding [mitochondrial membrane] => r 0373 1 complex [cytoplasm]. r_0373_1_complex_formation, no gene assigned.
- KLMA_20751_folding [mitochondrial membrane] => r 0374 1 complex [cytoplasm]. r_0374_1_complex_formation, no gene assigned.
- H2O [cytoplasm] + KLMA 20766 translocate 3 [cytoplasm] => KLMA_20766 [endoplasmic reticulum] + KLMA_20766_sp [endoplasmic reticulum]. KLMA_20766 Signal peptidase, no gene assigned.
- 3 Glucose(3)Mannose(9)GlucoseNAc(2)-PP-dolichol [endoplasmic reticulum] + KLMA_20766 [endoplasmic reticulum] => 3 dolichyl phosphate[endoplasmic reticulum] + KLMA_20766_G3M9 [endoplasmic reticulum]. KLMA_20766_ERNG_NG_OSTC_complex ER N-glycosylation, no gene assigned.
- KLMA_20766_sp [endoplasmic reticulum] => KLMA 20766 sp [cytoplasm]. KLMA_20766_export sp to cytosol, no gene assigned.
- 8 Ubiquitin for Transfer [cytoplasm] + KLMA_20766_M9_misf_G5 [endoplasmic reticulum] => 8 Ubiquitin [cytoplasm] + KLMA 20766 M9 misf G6 [cytoplasm]. KLMA_20766_M9_Survaliancecplx formation of misfoled protein_Yos9p_Hrd1p_Hrd3p, no gene assigned.
- KLMA 20766 M9 misf G6 [cytoplasm] => 6 N-acetyl-alpha-D-glucosamine 1-phosphate [cytoplasm] + 21 D-mannose [endoplasmic reticulum] + KLMA 20766 misfolding [cytoplasm]. KLMA 20766 M9 ERAD sec Dsk2p Rad23p Png1p Uba1p complex, no gene assigned.
- H2O [cytoplasm] + GTP [cytoplasm] + KLMA 20766 M8 GNG G4 mature[Golgi] [Golgi] => H+ [cytoplasm] + phosphate [cytoplasm] + GDP [cytoplasm] + KLMA_20766_folding [cell envelope]. KLMA 20766 M8 GNG G4 mature LDSV Arf1p Sec3p Sec5p Sec6p Sec8p Sec10p Sec15p Exo70p Exo84p Sec4p Chc1p Clc1p, no gene assigned.
- KLMA_20766_folding [cell envelope] => r 1352 1 fwd complex [cytoplasm]. r_1352_1_fwd_complex_formation, no gene assigned.
- KLMA_20766_folding [cell envelope] => r 1352 1 rvs complex [cytoplasm]. r_1352_1_rvs_complex_formation, no gene assigned.
- KLMA_20766_folding [cell envelope] => r 1563 6 fwd complex [cytoplasm]. r_1563_6_fwd_complex_formation, no gene assigned.
- KLMA_20766_folding [cell envelope] => r 1563 6 rvs complex [cytoplasm]. r_1563_6_rvs_complex_formation, no gene assigned.
- KLMA 20774 peptide [cytoplasm] => KLMA 20774 peptide [peroxisome]. Importing KLMA_20774 into p, no gene assigned.
- KLMA 20774 subunit [peroxisome] => KLMA 20774 subunit [cytoplasm]. export KLMA_20774 subunit from p, no gene assigned.
- H2O [cytoplasm] + KLMA 20779 translocate 3 [cytoplasm] => KLMA_20779 [endoplasmic reticulum] + KLMA_20779_sp [endoplasmic reticulum]. KLMA_20779 Signal peptidase, no gene assigned.
- 2 dolichyl D-mannosyl phosphate [endoplasmic reticulum] + KLMA_20779 [endoplasmic reticulum] => 2 dolichyl phosphate[endoplasmic reticulum] + KLMA_20779_OG_M1 [endoplasmic reticulum]. KLMA_20779_OG_EROG_Pmt2p_Pmt5p_Pmt1p_Pmt6p_Pmt4p_Pmt3p_complex ER O-glycosylation, no gene assigned.
- 2 Glucose(3)Mannose(9)GlucoseNAc(2)-PP-dolichol [endoplasmic reticulum] + KLMA_20779_OG_M1 [endoplasmic reticulum] => 2 dolichyl phosphate[endoplasmic reticulum] + KLMA_20779_OG_M1_G3M9 [endoplasmic reticulum]. KLMA_20779_OG_M1_ERNG_NG_OSTC_complex ER N-glycosylation, no gene assigned.
- KLMA_20779_sp [endoplasmic reticulum] => KLMA 20779 sp [cytoplasm]. KLMA_20779_export sp to cytosol, no gene assigned.
- 8 Ubiquitin for Transfer [cytoplasm] + KLMA_20779_OG_M1_M9_misf_G5 [endoplasmic reticulum] => 8 Ubiquitin [cytoplasm] + KLMA 20779 OG M1 M9 misf G6 [cytoplasm]. KLMA_20779_OG_M1_M9_Survaliancecplx formation of misfoled protein_Yos9p_Hrd1p_Hrd3p, no gene assigned.
- KLMA 20779 OG M1 M9 misf G6 [cytoplasm] => 4 N-acetyl-alpha-D-glucosamine 1-phosphate [cytoplasm] + 16 D-mannose [endoplasmic reticulum] + KLMA 20779 misfolding [cytoplasm]. KLMA 20779 OG M1 M9 ERAD sec Dsk2p Rad23p Png1p Uba1p complex, no gene assigned.
- KLMA 20779 OG M1 M8 GNG G4 GOG G2 mature[Golgi] [Golgi] => KLMA 20779 folding [cytoplasm]. KLMA 20779 OG M1 M8 GNG G4 GOG G2 mature transportFromGolgiToOthercompartment, no gene assigned.
- H2O [cytoplasm] + KLMA 20795 translocate 3 [cytoplasm] => KLMA_20795 [endoplasmic reticulum] + KLMA_20795_sp [endoplasmic reticulum]. KLMA_20795 Signal peptidase, no gene assigned.
- KLMA_20795_sp [endoplasmic reticulum] => KLMA 20795 sp [cytoplasm]. KLMA_20795_export sp to cytosol, no gene assigned.
- 8 Ubiquitin for Transfer [cytoplasm] + KLMA_20795_misf_G5 [endoplasmic reticulum] => 8 Ubiquitin [cytoplasm] + KLMA 20795 misf G6 [cytoplasm]. KLMA_20795_Survaliancecplx formation of misfoled protein_Yos9p_Hrd1p_Hrd3p, no gene assigned.
- H2O [cytoplasm] + GTP [cytoplasm] + KLMA 20795 mature[Golgi] [Golgi] => H+ [cytoplasm] + phosphate [cytoplasm] + GDP [cytoplasm] + KLMA_20795_folding [cell envelope]. KLMA 20795 mature LDSV Arf1p Sec3p Sec5p Sec6p Sec8p Sec10p Sec15p Exo70p Exo84p Sec4p Chc1p Clc1p, no gene assigned.
- KLMA_20795_folding [cell envelope] => r 1311 2 fwd complex [cytoplasm]. r_1311_2_fwd_complex_formation, no gene assigned.
- KLMA_20795_folding [cell envelope] => r 1311 2 rvs complex [cytoplasm]. r_1311_2_rvs_complex_formation, no gene assigned.
- KLMA_20795_folding [cell envelope] => r 1312 2 fwd complex [cytoplasm]. r_1312_2_fwd_complex_formation, no gene assigned.
- KLMA_20795_folding [cell envelope] => r 1312 2 rvs complex [cytoplasm]. r_1312_2_rvs_complex_formation, no gene assigned.
- KLMA_20795_folding [cell envelope] => r 1313 2 fwd complex [cytoplasm]. r_1313_2_fwd_complex_formation, no gene assigned.
- KLMA_20795_folding [cell envelope] => r 1313 2 rvs complex [cytoplasm]. r_1313_2_rvs_complex_formation, no gene assigned.
- KLMA_20795_folding [cell envelope] => r 1315 2 fwd complex [cytoplasm]. r_1315_2_fwd_complex_formation, no gene assigned.
- KLMA_20795_folding [cell envelope] => r 1315 2 rvs complex [cytoplasm]. r_1315_2_rvs_complex_formation, no gene assigned.
- KLMA_20795_folding [cell envelope] => r 1316 2 fwd complex [cytoplasm]. r_1316_2_fwd_complex_formation, no gene assigned.
- KLMA_20795_folding [cell envelope] => r 1316 2 rvs complex [cytoplasm]. r_1316_2_rvs_complex_formation, no gene assigned.
- KLMA_20795_folding [cell envelope] => r 1317 2 fwd complex [cytoplasm]. r_1317_2_fwd_complex_formation, no gene assigned.
- KLMA_20795_folding [cell envelope] => r 1317 2 rvs complex [cytoplasm]. r_1317_2_rvs_complex_formation, no gene assigned.
- KLMA_20795_folding [cell envelope] => r 1347 2 fwd complex [cytoplasm]. r_1347_2_fwd_complex_formation, no gene assigned.
- KLMA_20795_folding [cell envelope] => r 1347 2 rvs complex [cytoplasm]. r_1347_2_rvs_complex_formation, no gene assigned.
- KLMA_20795_folding [cell envelope] => r 1400 2 fwd complex [cytoplasm]. r_1400_2_fwd_complex_formation, no gene assigned.
- KLMA_20795_folding [cell envelope] => r 1400 2 rvs complex [cytoplasm]. r_1400_2_rvs_complex_formation, no gene assigned.
- KLMA_20795_folding [cell envelope] => r 1405 6 fwd complex [cytoplasm]. r_1405_6_fwd_complex_formation, no gene assigned.
- KLMA_20795_folding [cell envelope] => r 1405 6 rvs complex [cytoplasm]. r_1405_6_rvs_complex_formation, no gene assigned.
- KLMA_20795_folding [cell envelope] => r 1406 4 fwd complex [cytoplasm]. r_1406_4_fwd_complex_formation, no gene assigned.
- KLMA_20795_folding [cell envelope] => r 1406 4 rvs complex [cytoplasm]. r_1406_4_rvs_complex_formation, no gene assigned.
- KLMA_20795_folding [cell envelope] => r 1407 6 fwd complex [cytoplasm]. r_1407_6_fwd_complex_formation, no gene assigned.
- KLMA_20795_folding [cell envelope] => r 1407 6 rvs complex [cytoplasm]. r_1407_6_rvs_complex_formation, no gene assigned.
- KLMA_20795_folding [cell envelope] => r 1408 5 fwd complex [cytoplasm]. r_1408_5_fwd_complex_formation, no gene assigned.
- KLMA_20795_folding [cell envelope] => r 1408 5 rvs complex [cytoplasm]. r_1408_5_rvs_complex_formation, no gene assigned.
- KLMA_20795_folding [cell envelope] => r 1409 6 fwd complex [cytoplasm]. r_1409_6_fwd_complex_formation, no gene assigned.
- KLMA_20795_folding [cell envelope] => r 1409 6 rvs complex [cytoplasm]. r_1409_6_rvs_complex_formation, no gene assigned.
- KLMA_20795_folding [cell envelope] => r 1410 3 fwd complex [cytoplasm]. r_1410_3_fwd_complex_formation, no gene assigned.
- KLMA_20795_folding [cell envelope] => r 1410 3 rvs complex [cytoplasm]. r_1410_3_rvs_complex_formation, no gene assigned.
- KLMA_20795_folding [cell envelope] => r 1411 3 fwd complex [cytoplasm]. r_1411_3_fwd_complex_formation, no gene assigned.
- KLMA_20795_folding [cell envelope] => r 1411 3 rvs complex [cytoplasm]. r_1411_3_rvs_complex_formation, no gene assigned.
- KLMA_20795_folding [cell envelope] => r 1412 5 fwd complex [cytoplasm]. r_1412_5_fwd_complex_formation, no gene assigned.
- KLMA_20795_folding [cell envelope] => r 1412 5 rvs complex [cytoplasm]. r_1412_5_rvs_complex_formation, no gene assigned.
- KLMA_20795_folding [cell envelope] => r 1413 5 fwd complex [cytoplasm]. r_1413_5_fwd_complex_formation, no gene assigned.
- KLMA_20795_folding [cell envelope] => r 1413 5 rvs complex [cytoplasm]. r_1413_5_rvs_complex_formation, no gene assigned.
- KLMA_20795_folding [cell envelope] => r 1416 5 fwd complex [cytoplasm]. r_1416_5_fwd_complex_formation, no gene assigned.
- KLMA_20795_folding [cell envelope] => r 1416 5 rvs complex [cytoplasm]. r_1416_5_rvs_complex_formation, no gene assigned.
- KLMA_20795_folding [cell envelope] => r 1417 3 fwd complex [cytoplasm]. r_1417_3_fwd_complex_formation, no gene assigned.
- KLMA_20795_folding [cell envelope] => r 1417 3 rvs complex [cytoplasm]. r_1417_3_rvs_complex_formation, no gene assigned.
- KLMA_20795_folding [cell envelope] => r 1418 8 fwd complex [cytoplasm]. r_1418_8_fwd_complex_formation, no gene assigned.
- KLMA_20795_folding [cell envelope] => r 1418 8 rvs complex [cytoplasm]. r_1418_8_rvs_complex_formation, no gene assigned.
- KLMA_20795_folding [cell envelope] => r 1419 6 fwd complex [cytoplasm]. r_1419_6_fwd_complex_formation, no gene assigned.
- KLMA_20795_folding [cell envelope] => r 1419 6 rvs complex [cytoplasm]. r_1419_6_rvs_complex_formation, no gene assigned.
- KLMA_20795_folding [cell envelope] => r 1423 7 fwd complex [cytoplasm]. r_1423_7_fwd_complex_formation, no gene assigned.
- KLMA_20795_folding [cell envelope] => r 1423 7 rvs complex [cytoplasm]. r_1423_7_rvs_complex_formation, no gene assigned.
- KLMA_20795_folding [cell envelope] => r 1424 8 fwd complex [cytoplasm]. r_1424_8_fwd_complex_formation, no gene assigned.
- KLMA_20795_folding [cell envelope] => r 1424 8 rvs complex [cytoplasm]. r_1424_8_rvs_complex_formation, no gene assigned.
- KLMA_20795_folding [cell envelope] => r 1425 14 fwd complex [cytoplasm]. r_1425_14_fwd_complex_formation, no gene assigned.
- KLMA_20795_folding [cell envelope] => r 1425 14 rvs complex [cytoplasm]. r_1425_14_rvs_complex_formation, no gene assigned.
- KLMA_20795_folding [cell envelope] => r 1429 5 fwd complex [cytoplasm]. r_1429_5_fwd_complex_formation, no gene assigned.
- KLMA_20795_folding [cell envelope] => r 1429 5 rvs complex [cytoplasm]. r_1429_5_rvs_complex_formation, no gene assigned.
- H2O [cytoplasm] + KLMA 20798 translocate 3 [cytoplasm] => KLMA_20798 [endoplasmic reticulum] + KLMA_20798_sp [endoplasmic reticulum]. KLMA_20798 Signal peptidase, no gene assigned.
- Glucose(3)Mannose(9)GlucoseNAc(2)-PP-dolichol [endoplasmic reticulum] + KLMA_20798 [endoplasmic reticulum] => dolichyl phosphate[endoplasmic reticulum] + KLMA_20798_G3M9 [endoplasmic reticulum]. KLMA_20798_ERNG_NG_OSTC_complex ER N-glycosylation, no gene assigned.
- KLMA_20798_sp [endoplasmic reticulum] => KLMA 20798 sp [cytoplasm]. KLMA_20798_export sp to cytosol, no gene assigned.
- 8 Ubiquitin for Transfer [cytoplasm] + KLMA_20798_M9_misf_G5 [endoplasmic reticulum] => 8 Ubiquitin [cytoplasm] + KLMA 20798 M9 misf G6 [cytoplasm]. KLMA_20798_M9_Survaliancecplx formation of misfoled protein_Yos9p_Hrd1p_Hrd3p, no gene assigned.
- KLMA 20798 M9 misf G6 [cytoplasm] => 2 N-acetyl-alpha-D-glucosamine 1-phosphate [cytoplasm] + 7 D-mannose [endoplasmic reticulum] + KLMA 20798 misfolding [cytoplasm]. KLMA 20798 M9 ERAD sec Dsk2p Rad23p Png1p Uba1p complex, no gene assigned.
- KLMA 20798 M8 GNG G4 mature[Golgi] [Golgi] => KLMA_20798_folding [mitochondrial membrane]. KLMA 20798 M8 GNG G4 mature transportFromGolgiToOthercompartment, no gene assigned.
- KLMA_20798_folding [mitochondrial membrane] => r 0175 1 complex [cytoplasm]. r_0175_1_complex_formation, no gene assigned.
- KLMA 20808 peptide [cytoplasm] => KLMA 20808 peptide [mitochondrion]. Importing KLMA_20808 into m, no gene assigned.
- KLMA 20808 subunit [mitochondrion] => KLMA 20808 subunit [cytoplasm]. export KLMA_20808 subunit from m, no gene assigned.
- 11 ATP [cytoplasm] + 11 H2O [cytoplasm] + KLMA 20811 translocate 3 [cytoplasm] => 11 H+ [cytoplasm] + 11 ADP [cytoplasm] + 11 phosphate [cytoplasm] + KLMA_20811 [endoplasmic reticulum]. KLMA_20811_Post_translation_PSTA_sec_BIP_NEFS_complex, no gene assigned.
- Glucose(3)Mannose(9)GlucoseNAc(2)-PP-dolichol [endoplasmic reticulum] + KLMA_20811 [endoplasmic reticulum] => dolichyl phosphate[endoplasmic reticulum] + KLMA_20811_G3M9 [endoplasmic reticulum]. KLMA_20811_ERNG_NG_OSTC_complex ER N-glycosylation, no gene assigned.
- 8 Ubiquitin for Transfer [cytoplasm] + KLMA_20811_M9_misf_G5 [endoplasmic reticulum] => 8 Ubiquitin [cytoplasm] + KLMA 20811 M9 misf G6 [cytoplasm]. KLMA_20811_M9_Survaliancecplx formation of misfoled protein_Yos9p_Hrd1p_Hrd3p, no gene assigned.
- KLMA 20811 M9 misf G6 [cytoplasm] => 2 N-acetyl-alpha-D-glucosamine 1-phosphate [cytoplasm] + 7 D-mannose [endoplasmic reticulum] + KLMA 20811 misfolding [cytoplasm]. KLMA 20811 M9 ERAD sec Dsk2p Rad23p Png1p Uba1p complex, no gene assigned.
- KLMA 20811 M8 GNG G4 mature[Golgi] [Golgi] => KLMA 20811 folding [cytoplasm]. KLMA 20811 M8 GNG G4 mature transportFromGolgiToOthercompartment, no gene assigned.
- KLMA 20817 peptide [cytoplasm] => KLMA 20817 peptide [mitochondrion]. Importing KLMA_20817 into m, no gene assigned.
- KLMA 20817 subunit [mitochondrion] => KLMA 20817 subunit [cytoplasm]. export KLMA_20817 subunit from m, no gene assigned.
- H2O [cytoplasm] + KLMA 20826 translocate 3 [cytoplasm] => KLMA_20826 [endoplasmic reticulum] + KLMA_20826_sp [endoplasmic reticulum]. KLMA_20826 Signal peptidase, no gene assigned.
- dolichyl D-mannosyl phosphate [endoplasmic reticulum] + KLMA_20826 [endoplasmic reticulum] => dolichyl phosphate[endoplasmic reticulum] + KLMA_20826_OG_M1 [endoplasmic reticulum]. KLMA_20826_OG_EROG_Pmt2p_Pmt5p_Pmt1p_Pmt6p_Pmt4p_Pmt3p_complex ER O-glycosylation, no gene assigned.
- 4 Glucose(3)Mannose(9)GlucoseNAc(2)-PP-dolichol [endoplasmic reticulum] + KLMA_20826_OG_M1 [endoplasmic reticulum] => 4 dolichyl phosphate[endoplasmic reticulum] + KLMA_20826_OG_M1_G3M9 [endoplasmic reticulum]. KLMA_20826_OG_M1_ERNG_NG_OSTC_complex ER N-glycosylation, no gene assigned.
- KLMA_20826_sp [endoplasmic reticulum] => KLMA 20826 sp [cytoplasm]. KLMA_20826_export sp to cytosol, no gene assigned.
- 8 Ubiquitin for Transfer [cytoplasm] + KLMA_20826_OG_M1_M9_misf_G5 [endoplasmic reticulum] => 8 Ubiquitin [cytoplasm] + KLMA 20826 OG M1 M9 misf G6 [cytoplasm]. KLMA_20826_OG_M1_M9_Survaliancecplx formation of misfoled protein_Yos9p_Hrd1p_Hrd3p, no gene assigned.
- KLMA 20826 OG M1 M9 misf G6 [cytoplasm] => 8 N-acetyl-alpha-D-glucosamine 1-phosphate [cytoplasm] + 29 D-mannose [endoplasmic reticulum] + KLMA 20826 misfolding [cytoplasm]. KLMA 20826 OG M1 M9 ERAD sec Dsk2p Rad23p Png1p Uba1p complex, no gene assigned.
- H2O [cytoplasm] + GTP [cytoplasm] + KLMA 20826 OG M1 M8 GNG G4 GOG G2 mature[Golgi] [Golgi] => H+ [cytoplasm] + phosphate [cytoplasm] + GDP [cytoplasm] + KLMA_20826_folding [cell envelope]. KLMA 20826 OG M1 M8 GNG G4 GOG G2 mature LDSV Arf1p Sec3p Sec5p Sec6p Sec8p Sec10p Sec15p Exo70p Exo84p Sec4p Chc1p Clc1p, no gene assigned.
- KLMA_20826_folding [cell envelope] => r 1310 4 fwd complex [cytoplasm]. r_1310_4_fwd_complex_formation, no gene assigned.
- KLMA_20826_folding [cell envelope] => r 1310 4 rvs complex [cytoplasm]. r_1310_4_rvs_complex_formation, no gene assigned.
- KLMA_20826_folding [cell envelope] => r 1360 4 fwd complex [cytoplasm]. r_1360_4_fwd_complex_formation, no gene assigned.
- KLMA_20826_folding [cell envelope] => r 1360 4 rvs complex [cytoplasm]. r_1360_4_rvs_complex_formation, no gene assigned.
- KLMA_20826_folding [cell envelope] => r 1478 6 fwd complex [cytoplasm]. r_1478_6_fwd_complex_formation, no gene assigned.
- KLMA_20826_folding [cell envelope] => r 1478 6 rvs complex [cytoplasm]. r_1478_6_rvs_complex_formation, no gene assigned.
- H2O [cytoplasm] + KLMA 20829 translocate 3 [cytoplasm] => KLMA_20829 [endoplasmic reticulum] + KLMA_20829_sp [endoplasmic reticulum]. KLMA_20829 Signal peptidase, no gene assigned.
- KLMA_20829_sp [endoplasmic reticulum] => KLMA 20829 sp [cytoplasm]. KLMA_20829_export sp to cytosol, no gene assigned.
- 8 Ubiquitin for Transfer [cytoplasm] + KLMA_20829_DSB_M9_misf_G5 [endoplasmic reticulum] => 8 Ubiquitin [cytoplasm] + KLMA 20829 DSB M9 misf G6 [cytoplasm]. KLMA_20829_DSB_M9_Survaliancecplx formation of misfoled protein_Yos9p_Hrd1p_Hrd3p, no gene assigned.
- KLMA 20829 DSB M9 misf G6 [cytoplasm] => 18 N-acetyl-alpha-D-glucosamine 1-phosphate [cytoplasm] + 63 D-mannose [endoplasmic reticulum] + KLMA 20829 misfolding [cytoplasm]. KLMA 20829 DSB M9 ERAD sec Dsk2p Rad23p Png1p Uba1p complex, no gene assigned.
- H2O [cytoplasm] + GTP [cytoplasm] + KLMA 20829 DSB M8 GNG G4 mature[Golgi] [Golgi] => H+ [cytoplasm] + phosphate [cytoplasm] + GDP [cytoplasm] + KLMA_20829_DSB_M8_GNG_G4_mature [cell envelope]. KLMA 20829 DSB M8 GNG G4 mature HDSVI Arf1p Pep12p Swa2p Chc1p Clc1p Apl4p Apl2p Apm1p Aps1p, no gene assigned.
- H2O [cytoplasm] + GTP [cytoplasm] + KLMA_20829_DSB_M8_GNG_G4_mature [cell envelope] => H+ [cytoplasm] + phosphate [cytoplasm] + GDP [cytoplasm] + KLMA 20829 folding [extracellular]. KLMA 20829 DSB M8 GNG G4 mature HDSVII Vps1p Chc1p Clc1p, no gene assigned.
- KLMA 20829 folding [extracellular] => r 1140 2 complex [cytoplasm]. r_1140_2_complex_formation, no gene assigned.
- KLMA 20829 folding [extracellular] => r 1215 complex [cytoplasm]. r_1215_complex_formation, no gene assigned.
- KLMA 20829 folding [extracellular] => r 1216 complex [cytoplasm]. r_1216_complex_formation, no gene assigned.
- 15 ATP [cytoplasm] + 15 H2O [cytoplasm] + KLMA 20830 translocate 3 [cytoplasm] => 15 H+ [cytoplasm] + 15 ADP [cytoplasm] + 15 phosphate [cytoplasm] + KLMA_20830 [endoplasmic reticulum]. KLMA_20830_Post_translation_PSTA_sec_BIP_NEFS_complex, no gene assigned.
- 8 Ubiquitin for Transfer [cytoplasm] + KLMA_20830_misf_G5 [endoplasmic reticulum] => 8 Ubiquitin [cytoplasm] + KLMA 20830 misf G6 [cytoplasm]. KLMA_20830_Survaliancecplx formation of misfoled protein_Yos9p_Hrd1p_Hrd3p, no gene assigned.
- H2O [cytoplasm] + GTP [cytoplasm] + KLMA 20830 mature[Golgi] [Golgi] => H+ [cytoplasm] + phosphate [cytoplasm] + GDP [cytoplasm] + KLMA_20830_folding [cell envelope]. KLMA 20830 mature LDSV Arf1p Sec3p Sec5p Sec6p Sec8p Sec10p Sec15p Exo70p Exo84p Sec4p Chc1p Clc1p, no gene assigned.
- KLMA_20830_folding [cell envelope] => r 1321 14 fwd complex [cytoplasm]. r_1321_14_fwd_complex_formation, no gene assigned.
- KLMA_20830_folding [cell envelope] => r 1321 14 rvs complex [cytoplasm]. r_1321_14_rvs_complex_formation, no gene assigned.
- KLMA_20830_folding [cell envelope] => r 1323 14 fwd complex [cytoplasm]. r_1323_14_fwd_complex_formation, no gene assigned.
- KLMA_20830_folding [cell envelope] => r 1323 14 rvs complex [cytoplasm]. r_1323_14_rvs_complex_formation, no gene assigned.
- KLMA_20830_folding [cell envelope] => r 1324 14 fwd complex [cytoplasm]. r_1324_14_fwd_complex_formation, no gene assigned.
- KLMA_20830_folding [cell envelope] => r 1324 14 rvs complex [cytoplasm]. r_1324_14_rvs_complex_formation, no gene assigned.
- KLMA_20830_folding [cell envelope] => r 1331 14 fwd complex [cytoplasm]. r_1331_14_fwd_complex_formation, no gene assigned.
- KLMA_20830_folding [cell envelope] => r 1331 14 rvs complex [cytoplasm]. r_1331_14_rvs_complex_formation, no gene assigned.
- KLMA_20830_folding [cell envelope] => r 1334 14 fwd complex [cytoplasm]. r_1334_14_fwd_complex_formation, no gene assigned.
- KLMA_20830_folding [cell envelope] => r 1334 14 rvs complex [cytoplasm]. r_1334_14_rvs_complex_formation, no gene assigned.
- KLMA_20830_folding [cell envelope] => r 1335 14 fwd complex [cytoplasm]. r_1335_14_fwd_complex_formation, no gene assigned.
- KLMA_20830_folding [cell envelope] => r 1335 14 rvs complex [cytoplasm]. r_1335_14_rvs_complex_formation, no gene assigned.
- KLMA_20830_folding [cell envelope] => r 1336 14 fwd complex [cytoplasm]. r_1336_14_fwd_complex_formation, no gene assigned.
- KLMA_20830_folding [cell envelope] => r 1336 14 rvs complex [cytoplasm]. r_1336_14_rvs_complex_formation, no gene assigned.
- KLMA_20830_folding [cell envelope] => r 1337 14 fwd complex [cytoplasm]. r_1337_14_fwd_complex_formation, no gene assigned.
- KLMA_20830_folding [cell envelope] => r 1337 14 rvs complex [cytoplasm]. r_1337_14_rvs_complex_formation, no gene assigned.
- KLMA_20830_folding [cell envelope] => r 1338 14 fwd complex [cytoplasm]. r_1338_14_fwd_complex_formation, no gene assigned.
- KLMA_20830_folding [cell envelope] => r 1338 14 rvs complex [cytoplasm]. r_1338_14_rvs_complex_formation, no gene assigned.
- KLMA_20830_folding [cell envelope] => r 1339 14 fwd complex [cytoplasm]. r_1339_14_fwd_complex_formation, no gene assigned.
- KLMA_20830_folding [cell envelope] => r 1339 14 rvs complex [cytoplasm]. r_1339_14_rvs_complex_formation, no gene assigned.
- KLMA_20830_folding [cell envelope] => r 1343 14 fwd complex [cytoplasm]. r_1343_14_fwd_complex_formation, no gene assigned.
- KLMA_20830_folding [cell envelope] => r 1343 14 rvs complex [cytoplasm]. r_1343_14_rvs_complex_formation, no gene assigned.
- KLMA_20830_folding [cell envelope] => r 1344 14 fwd complex [cytoplasm]. r_1344_14_fwd_complex_formation, no gene assigned.
- KLMA_20830_folding [cell envelope] => r 1344 14 rvs complex [cytoplasm]. r_1344_14_rvs_complex_formation, no gene assigned.
- KLMA_20830_folding [cell envelope] => r 1350 14 fwd complex [cytoplasm]. r_1350_14_fwd_complex_formation, no gene assigned.
- KLMA_20830_folding [cell envelope] => r 1350 14 rvs complex [cytoplasm]. r_1350_14_rvs_complex_formation, no gene assigned.
- KLMA_20830_folding [cell envelope] => r 1355 14 fwd complex [cytoplasm]. r_1355_14_fwd_complex_formation, no gene assigned.
- KLMA_20830_folding [cell envelope] => r 1355 14 rvs complex [cytoplasm]. r_1355_14_rvs_complex_formation, no gene assigned.
- KLMA_20830_folding [cell envelope] => r 1380 12 fwd complex [cytoplasm]. r_1380_12_fwd_complex_formation, no gene assigned.
- KLMA_20830_folding [cell envelope] => r 1380 12 rvs complex [cytoplasm]. r_1380_12_rvs_complex_formation, no gene assigned.
- KLMA_20830_folding [cell envelope] => r 1381 12 fwd complex [cytoplasm]. r_1381_12_fwd_complex_formation, no gene assigned.
- KLMA_20830_folding [cell envelope] => r 1381 12 rvs complex [cytoplasm]. r_1381_12_rvs_complex_formation, no gene assigned.
- KLMA_20830_folding [cell envelope] => r 1382 15 fwd complex [cytoplasm]. r_1382_15_fwd_complex_formation, no gene assigned.
- KLMA_20830_folding [cell envelope] => r 1382 15 rvs complex [cytoplasm]. r_1382_15_rvs_complex_formation, no gene assigned.
- KLMA_20830_folding [cell envelope] => r 1390 14 fwd complex [cytoplasm]. r_1390_14_fwd_complex_formation, no gene assigned.
- KLMA_20830_folding [cell envelope] => r 1390 14 rvs complex [cytoplasm]. r_1390_14_rvs_complex_formation, no gene assigned.